One subsystem of Generated by homology with MetaCyc database (JunGeng/Microbiota-D3), a genome-scale metabolic model of Eshraghiella crossota DSM 2876: 3 reactions and 3 genes.

reaction | equation | compartment | EC | gene rule | PMID
acetate kinase | acetate + ATP <-> acetyl phosphate + ADP | system | 2.7.2.1 | NQ527_RS06955 | -
phosphate acetyltransferase;phosphotransacetylase | acetyl-CoA + phosphate <-> acetyl phosphate + coenzyme A | system | 2.3.1.8 | pta | -
pyruvate formate-lyase;pyruvate formate lyase | acetyl-CoA + formate <-> coenzyme A + pyruvate | system | 2.3.1.54 | pflB | -

Subsystem: pyruvate fermentation to acetate IV